One subsystem of Salmonella_typhimurium_LT2_SEED_model (yw595/SEED), a genome-scale metabolic model of Salmonella enterica subsp. enterica serovar Typhimurium str. LT2: 14 reactions and 12 genes.
The model file names no subsystems; reactions are grouped by the subsystem or pathway that their identifiers have in BiGG, VMH, KEGG or MetaCyc, so a group may be only a fragment of its pathway.

- H2O + NAD + D-Erythrose4-phosphate ⇌ NADH + 2 H+ + 4-Phosphoerythronate in the cytosol. D-erythrose 4-phosphate:NAD+ oxidoreductase (EC 1.2.1.72), encoded by (peg.2963) or (peg.1248).
- NAD + 4-Phosphoerythronate ⇌ NADH + H+ + 2-Oxo-3-hydroxy-4-phosphobutanoate in the cytosol. 4-phospho-D-erythronate:NAD+ 2-oxidoreductase (EC 1.1.1.290), encoded by peg.2293.
- 2-Oxoglutarate + 4-(Phosphonooxy)-threonine ⇌ L-Glutamate + 2-Oxo-3-hydroxy-4-phosphobutanoate in the cytosol. O-Phospho-4-hydroxy-L-threonine:2-oxoglutarate aminotransferase (EC 2.6.1.52), encoded by peg.942.
- ATP + PM ⇌ ADP + Pyridoxamine phosphate in the cytosol. ATP:pyridoxal 5'-phosphotransferase (EC 2.7.1.35), encoded by (peg.2351) or (peg.1404).
- H2O + O2 + Pyridoxamine phosphate → NH3 + Pyridoxal phosphate + H2O2 in the cytosol. Pyridoxamine-5'-phosphate:oxygen oxidoreductase (deaminating) (EC 1.4.3.5), encoded by peg.1402.
- ATP + Pyridoxal ⇌ ADP + Pyridoxal phosphate in the cytosol. ATP:pyridoxal 5'-phosphotransferase (EC 2.7.1.35), encoded by (peg.2351) or (peg.1404).
- ATP + Pyridoxol ⇌ ADP + Pyridoxine phosphate in the cytosol. ATP:pyridoxal 5'-phosphotransferase (EC 2.7.1.-, 2.7.1.35), encoded by (peg.2351) or (peg.1404).
- O2 + Pyridoxine phosphate → Pyridoxal phosphate + H2O2 in the cytosol. Pyridoxine 5-phosphate:oxygen oxidoreductase (deaminating) (EC 1.4.3.5), encoded by peg.1402.
- H2O + 4-(Phosphonooxy)-threonine → Phosphate + H+ + 4-Hydroxy-L-threonine in the cytosol. O-Phospho-4-hydroxy-L-threonine phospho-lyase (adding water) (EC 4.2.3.1), encoded by peg.4.
- NAD + 4-(Phosphonooxy)-threonine ⇌ NADH + H+ + 2-Amino-3-oxo-4-phosphonooxybutyrate in the cytosol. NAD-dependent threonine 4-phosphate dehydrogenase (EC 1.1.1.262), encoded by (peg.161) or (peg.90).
- H+ + 2-Amino-3-oxo-4-phosphonooxybutyrate → CO2 + 3-Amino-2-oxopropyl phosphate in the cytosol. rxn05116, spontaneous (no gene).
- 1-deoxy-D-xylulose5-phosphate + 3-Amino-2-oxopropyl phosphate → 2 H2O + Phosphate + 2 H+ + Pyridoxine phosphate in the cytosol. pyridoxine 5'-phosphate synthase (EC 2.6.99.2), encoded by peg.2492.
- 2-Oxoglutarate + PM ⇌ D-Glutamate + Pyridoxal in the cytosol. pyridoxamine:2-oxoglutarate aminotransferase (EC 2.6.1.54), encoded by AUTOCOMPLETION.
- O2 + Pyridoxol → H2O2 + Pyridoxal in the cytosol. Pyridoxine:oxygen oxidoreductase (deaminating) (EC 1.1.3.12), encoded by AUTOCOMPLETION.

Subsystem: Vitamin B6 metabolism